One subsystem of Skeletal Muscle ['T1(81384)'] (ACabbia/tissueModels-distance), a genome-scale metabolic model of an organism or community that the file does not name: 3 reactions and 3 genes.
The model file names no subsystems; reactions are grouped by the subsystem or pathway that their identifiers have in BiGG, VMH, KEGG or MetaCyc, so a group may be only a fragment of its pathway.

- 2 hydrogen peroxide → 2 H2O + dioxygen in the peroxisome. catalase A, peroxisomal (EC 1.11.1.21, 1.11.1.6), encoded by HGNC:1516.
- 2-oxoglutarate(2-) + L-phenylalanine ⇌ L-glutamate(1-) + keto-phenylpyruvate in the cytoplasm. phenylalanine transaminase (EC 2.6.1.1, 2.6.1.5, 2.6.1.57), encoded by HGNC:4432.
- 2-oxoglutarate(2-) + L-tyrosine ⇌ 3-(4-hydroxyphenyl)pyruvate + L-glutamate(1-) in the cytoplasm. tyrosine transaminase (EC 2.6.1.1, 2.6.1.5, 2.6.1.57), encoded by HGNC:11573 or HGNC:4432.

Subsystem: Tyrosine, Tryptophan, and Phenylalanine Metabolism